Citrobacter_youngae_Metacyc (JunGeng/Microbiota-D3): superpathway of 5-aminoimidazole ribonucleotide biosynthesis
Organism: Citrobacter youngae
5 reactions and 5 genes.

reaction | equation | compartment | EC | gene rule | PMID
phosphoribosylaminemdashglycine ligase;phosphoribosylglycinamidine synthetase;phosphoribosylglycinamide ligase | 5-phospho-beta-D-ribosylamine + ATP + glycine => N1-(5-phospho-beta-D-ribosyl)glycinamide + ADP + H+ + phosphate | system | 6.3.4.13 | WP_115644103.1 | -
phosphoribosylglycinamide formyltransferase | N1-(5-phospho-beta-D-ribosyl)glycinamide + ATP + formate => N2-formyl-N1-(5-phospho-beta-D-ribosyl)glycinamide + ADP + H+ + phosphate | system | - | WP_124020972.1 | -
phosphoribosylformylglycinamidine synthase;phosphoribosylformylglycinamide synthetase;phosphoribosylformylglycinamidine synthetase | N2-formyl-N1-(5-phospho-beta-D-ribosyl)glycinamide + ATP + L-glutamine + H2O => 2-(formamido)-N1-(5-phospho-beta-D-ribosyl)acetamidine + ADP + L-glutamate + H+ + phosphate | system | 6.3.5.3 | WP_124022094.1 | -
phosphoribosylformylglycinamidine cyclo-ligase;phosphoribosylformylglycinamide cyclo-ligase;phosphoribosylaminoimidazole synthetase | 2-(formamido)-N1-(5-phospho-beta-D-ribosyl)acetamidine + ATP => 5-amino-1-(5-phospho-beta-D-ribosyl)imidazole + ADP + H+ + phosphate | system | 6.3.3.1 | purM | -
amidophosphoribosyltransferase;phosphoribosylpyrophosphate amidotransferase | 5-phospho-beta-D-ribosylamine + L-glutamate + diphosphate <=> L-glutamine + 5-phospho-alpha-D-ribose 1-diphosphate + H2O | system | 2.4.2.14 | purF | -